AGORA2 Salmonella enterica subsp enterica serovar Typhimurium str STm9: Lysine metabolism
Organism: Salmonella enterica subsp enterica serovar Typhimurium str STm9
22 reactions and 24 genes.

- 2-oxoadipate(2-) + CoA + NAD+ → CO2 + glutaryl-CoA(5-) + NADH in the cytosol. 2-oxodipate:lipoamide 2-oxidoreductase(decarboxylating and acceptor-succinylating), encoded by WP_000972957.1.
- N2-Acetyl-L-aminoadipyl-delta-phosphate + NADPH → N2-Acetyl-L-aminoadipate semialdehyde + NADP+ + phosphate in the cytosol. Lysine biosynthesis AAA pathway 2/AcetylCoA to Lysine, encoded by WP_001289141.1 or WP_000799940.1 or B577_RS47770.
- H2O + Lysopine + NADP+ ⇌ H+ + L-lysine + NADPH + Pyruvate in the cytosol. N2-(D-1-carboxylethyl)-L-lysine:NADP+ oxidoreductase (L-lysine-forming), encoded by B577_RS36725 or WP_000412195.1.
- L-lysine ⇌ (3S)-3,6-Diaminohexanoate in the cytosol. Lysine 2,3-aminomutase (EC 5.4.3.2), encoded by B577_RS32460.
- H+ + L-lysine → 1,5-Diaminopentane + CO2 in the cytosol. lysine decarboxylase (EC 4.1.1.18), encoded by (WP_000978690.1 or WP_001278579.1) or B577_RS38680 or B577_RS44130.
- 1,5-Diaminopentane + 2-Oxoglutarate → L-glutamate + H2O + H+ + Piperideine in the cytosol. Cadaverine aminotranferase, no gene assigned.
- 5-Aminopentanoate + 2-Oxoglutarate ⇌ L-glutamate + 5-Oxopentanoate in the cytosol. 5-aminopentanoate:2-oxoglutarate aminotransferase (EC 2.6.1.48), no gene assigned.
- 2-Oxoglutarate + N-Succinyl-LL-2,6-diaminoheptanedioate ⇌ L-glutamate + N-Succinyl-2-L-amino-6-oxoheptanedioate in the cytosol. succinyldiaminopimelate transaminase (EC 2.6.1.17), encoded by 1218149.3.3327_8.peg.
- H2O + NAD+ + 5-Oxopentanoate ⇌ Glutarate + 2 H+ + NADH in the cytosol. glutarate-semialdehyde:NAD+ oxidoreductase (EC 1.2.1.20), no gene assigned.
- ATP + CoA + Glutarate → ADP + glutaryl-CoA(5-) + phosphate in the cytosol. glutaryl-CoA synthetase (EC 6.2.1.6), no gene assigned.
- 2 H2O + NAD+ + Piperideine → 5-Aminopentanoate + H+ + NADH in the cytosol. Piperideine dehydrogenase (EC 1.5.1), no gene assigned.
- L-lysine ⇌ D-lysine in the cytosol. Lysine racemase, encoded by B577_RS42925 or B577_RS37900.
- D-lysine ⇌ 2,5-Diaminohexanoate in the cytosol. D-2,6-Diaminohexanoic acid 5,6-aminomutase, encoded by WP_000045268.1.
- L-Aspartate 4-semialdehyde + Pyruvate ⇌ 4-hydroxy-tetrahydrodipicolinate + H2O + H+ in the cytosol. 4-hydroxy-tetrahydrodipicolinate synthase, encoded by 1218149.3.2518.peg.
- 4-hydroxy-tetrahydrodipicolinate + H+ + NADH ⇌ H2O + NAD+ + 2,3,4,5-Tetrahydrodipicolinate in the cytosol. 4-hydroxy-tetrahydrodipicolinate reductase, encoded by 1218149.3.9.peg.
- H2O + Succinyl-CoA + 2,3,4,5-Tetrahydrodipicolinate → CoA + N-Succinyl-2-L-amino-6-oxoheptanedioate in the cytosol. tetrahydrodipicolinate succinylase (EC 2.3.1.117), encoded by 1218149.3.174.peg.
- H2O + N6-Acetyl-LL-2,6-diaminoheptanedioate ⇌ LL-2,6-Diaminoheptanedioate + Acetate in the cytosol. N-acetyl-L,L-diaminopimelate deacetylase (EC 3.5.1.47), encoded by 1218149.3.3825_17.peg.
- LL-2,6-Diaminoheptanedioate ⇌ meso-2,6-Diaminoheptanedioate in the cytosol. diaminopimelate epimerase (EC 5.1.1.7), encoded by WP_001160671.1 or B577_RS42755.
- meso-2,6-Diaminoheptanedioate + H+ → CO2 + L-lysine in the cytosol. diaminopimelate decarboxylase (EC 4.1.1.20), encoded by 1218149.3.2226_21.peg.
- S-Adenosyl-L-methionine + Peptidyl-L-lysine → Protein N6-Methyl-L-Lysine + S-Adenosyl-L-homocysteine in the cytosol. HMR 6975 (EC 2.1.1.43), encoded by B577_RS38455.
- Protein N6-Methyl-L-Lysine + S-Adenosyl-L-methionine → Protein N6,N6-dimethyl-L-lysine + S-Adenosyl-L-homocysteine in the cytosol. S-Adenosyl-L-Methionine:Cytochrome-C-L-Lysine N6-Methyltransferase (EC 2.1.1.43), encoded by B577_RS38455.
- H2O + N-Succinyl-LL-2,6-diaminoheptanedioate → LL-2,6-Diaminoheptanedioate + Succinate in the cytosol. succinyl-diaminopimelate desuccinylase (EC 3.5.1.18), encoded by 1218149.3.2512.peg.

Genes: WP_000972957.1, 1218149.3.9.peg, 1218149.3.2518.peg, WP_001289141.1, WP_000799940.1, B577_RS47770, B577_RS36725, WP_000412195.1, WP_000045268.1, 1218149.3.3825_17.peg, 1218149.3.2226_21.peg, WP_001160671.1, B577_RS42755, B577_RS38455, B577_RS32460, WP_000978690.1, WP_001278579.1, B577_RS38680, B577_RS44130, B577_RS42925, B577_RS37900, 1218149.3.2512.peg, 1218149.3.3327_8.peg, 1218149.3.174.peg